Pathway: Pantothenate and CoA biosynthesis - Brucella melitensis M28
KEGG pathway bmz00770
Organism: Brucella melitensis M28 (Prokaryotes > Bacteria > Alphaproteobacteria > Brucella)
Projected from a reference pathway through KEGG orthologs, so not all of it need apply to this organism.
Class: Metabolism > Metabolism of cofactors and vitamins

Coenzyme A biosynthesis, pantothenate => CoA (module M00120, complete in this genome)
(1) Pantothenate => D-4'-Phosphopantothenate. ATP + Pantothenate <=> ADP + D-4'-Phosphopantothenate (R03018, EC 2.7.1.33). Catalysed by type I pantothenate kinase: coaA (BM28_A2074).
(2) D-4'-Phosphopantothenate => (R)-4'-Phosphopantothenoyl-L-cysteine. CTP + D-4'-Phosphopantothenate + L-Cysteine <=> CMP + Diphosphate + (R)-4'-Phosphopantothenoyl-L-cysteine (R04231, EC 6.3.2.5). Catalysed by phosphopantothenoylcysteine decarboxylase / phosphopantothenate---cysteine ligase: BM28_B1041.
(3) (R)-4'-Phosphopantothenoyl-L-cysteine => Pantetheine 4'-phosphate. (R)-4'-Phosphopantothenoyl-L-cysteine <=> Pantetheine 4'-phosphate + CO2 (R03269, EC 4.1.1.36). Catalysed by phosphopantothenoylcysteine decarboxylase / phosphopantothenate---cysteine ligase: BM28_B1041.
(4) Pantetheine 4'-phosphate <=> Dephospho-CoA. ATP + Pantetheine 4'-phosphate <=> Diphosphate + Dephospho-CoA (R03035, EC 2.7.7.3). Catalysed by pantetheine-phosphate adenylyltransferase: coaD (BM28_A1107).
(5) Dephospho-CoA => CoA. ATP + Dephospho-CoA <=> ADP + CoA (R00130, EC 2.7.1.24). Catalysed by dephospho-CoA kinase: coaE (BM28_A2056).

Pyrimidine degradation, uracil => beta-alanine, thymine => 3-aminoisobutanoate (module M00046, complete in this genome)
(1) Uracil <=> 5,6-Dihydrouracil. 5,6-Dihydrouracil + NAD+ <=> Uracil + NADH + H+ (R00977, EC 1.3.1.1). Catalysed by dihydropyrimidine dehydrogenase (NAD+) subunit PreT: BM28_A0314; dihydropyrimidine dehydrogenase (NAD+) subunit PreA: BM28_A0313.
(2) 5,6-Dihydrouracil => 3-Ureidopropionate. 5,6-Dihydrouracil + H2O <=> 3-Ureidopropionate (R02269, EC 3.5.2.2). Catalysed by dihydropyrimidinase: hydA (BM28_A0308).
(3) 3-Ureidopropionate => beta-Alanine. 3-Ureidopropionate + H2O <=> beta-Alanine + CO2 + Ammonia (R00905, EC 3.5.1.6). Catalysed by beta-ureidopropionase / N-carbamoyl-L-amino-acid hydrolase: BM28_A0309.
(4) New starting compound: Thymine => (R)-5,6-Dihydrothymine. (R)-5,6-Dihydrothymine + NAD+ <=> Thymine + NADH + H+ (R11026, EC 1.3.1.1). Catalysed by dihydropyrimidine dehydrogenase (NAD+) subunit PreT: BM28_A0314; dihydropyrimidine dehydrogenase (NAD+) subunit PreA: BM28_A0313.
(5) (R)-5,6-Dihydrothymine => (R)-3-Ureidoisobutyrate. (R)-5,6-Dihydrothymine + H2O <=> (R)-3-Ureidoisobutyrate (R03055, EC 3.5.2.2). Catalysed by dihydropyrimidinase: hydA.
(6) (R)-3-Ureidoisobutyrate => (R)-3-Amino-2-methylpropanoate. (R)-3-Ureidoisobutyrate + H2O <=> (R)-3-Amino-2-methylpropanoate + CO2 + Ammonia (R04666, EC 3.5.1.6). Catalysed by beta-ureidopropionase / N-carbamoyl-L-amino-acid hydrolase: BM28_A0309.

Pantothenate biosynthesis, valine/L-aspartate => pantothenate (module M00119, partly present)
(1) L-Valine <=> 3-Methyl-2-oxobutanoic acid. L-Valine + 2-Oxoglutarate <=> 3-Methyl-2-oxobutanoic acid + L-Glutamate (R01214, EC 2.6.1.42). Catalysed by branched-chain amino acid aminotransferase: BM28_B0637.
(2) 3-Methyl-2-oxobutanoic acid => 2-Dehydropantoate. 5,10-Methylenetetrahydrofolate + 3-Methyl-2-oxobutanoic acid + H2O <=> Tetrahydrofolate + 2-Dehydropantoate (R01226, EC 2.1.2.11). Catalysed by 3-methyl-2-oxobutanoate hydroxymethyltransferase: panB (BM28_A0361).
(3) 2-Dehydropantoate <=> (R)-Pantoate. Reaction R02472. No gene is listed for this step.
(4) New starting compound: L-Aspartate => beta-Alanine. Reaction R00489. No gene is listed for this step.
(5) (R)-Pantoate + beta-Alanine => Pantothenate. ATP + (R)-Pantoate + beta-Alanine <=> AMP + Diphosphate + Pantothenate (R02473, EC 6.3.2.1). Catalysed by pantoate--beta-alanine ligase: panC (BM28_A0360).

Further reactions
- 3-Aminopropanal => beta-Alanine. 3-Aminopropanal + NAD+ + H2O <=> beta-Alanine + NADH + H+ (R00904, EC 1.2.1.3). Catalysed by aldehyde dehydrogenase (NAD+): BM28_B1034, BM28_B0642, BM28_B0992.
- Pantetheine 4'-phosphate <=> Dephospho-CoA. Dephospho-CoA + H2O <=> Pantetheine 4'-phosphate + AMP (R03036, EC 3.6.1.9). Catalysed by nucleoside triphosphate diphosphatase: mazG (BM28_A1077).
- CoA + Apo-[acyl-carrier protein] => Acyl-carrier protein + Adenosine 3',5'-bisphosphate. CoA + Apo-[acyl-carrier protein] <=> Adenosine 3',5'-bisphosphate + Acyl-carrier protein (R01625, EC 2.7.8.7). Catalysed by holo-[acyl-carrier protein] synthase: acpS (BM28_A0670).
- Pyruvate => (S)-2-Acetolactate. (S)-2-Acetolactate + CO2 <=> 2 Pyruvate (R00226, EC 2.2.1.6). Catalysed by acetolactate synthase I/II/III large subunit: BM28_B0915, ilvB (BM28_A1400); acetolactate synthase I/III small subunit: ilvN (BM28_A1399).
- (S)-2-Acetolactate => (R)-2,3-Dihydroxy-3-methylbutanoate. (R)-2,3-Dihydroxy-3-methylbutanoate + NADP+ <=> (S)-2-Acetolactate + NADPH + H+ (R04439, EC 1.1.1.86). Catalysed by ketol-acid reductoisomerase: ilvC (BM28_A1391).
- (R)-2,3-Dihydroxy-3-methylbutanoate => 3-Methyl-2-oxobutanoic acid. (R)-2,3-Dihydroxy-3-methylbutanoate <=> 3-Methyl-2-oxobutanoic acid + H2O (R04441, EC 4.2.1.9). Catalysed by dihydroxy-acid dehydratase: ilvD (BM28_A0103).
- Pantetheine => Pantetheine 4'-phosphate. ATP + Pantetheine <=> ADP + Pantetheine 4'-phosphate (R02971, EC 2.7.1.33). Catalysed by type I pantothenate kinase: coaA.
- N-((R)-Pantothenoyl)-L-cysteine => (R)-4'-Phosphopantothenoyl-L-cysteine. ATP + N-((R)-Pantothenoyl)-L-cysteine <=> ADP + (R)-4'-Phosphopantothenoyl-L-cysteine (R04391, EC 2.7.1.33). Catalysed by type I pantothenate kinase: coaA.

Compounds on the reference map, across all species
CoA; Pyruvate; L-Aspartate; Adenosine 3',5'-bisphosphate; L-Cysteine; beta-Alanine; Uracil; 3-Methyl-2-oxobutanoic acid; L-Valine; Acyl-carrier protein; 5,6-Dihydrouracil; (R)-Pantoate; Spermine; Pantetheine; Pantothenate; Dephospho-CoA; 2-Dehydropantoate; (R)-4-Dehydropantoate; (R)-3,3-Dimethylmalate; Pantetheine 4'-phosphate; 3-Ureidopropionate; D-4'-Phosphopantothenate; Apo-[acyl-carrier protein]; N-((R)-Pantothenoyl)-L-cysteine; (R)-2,3-Dihydroxy-3-methylbutanoate; (R)-4'-Phosphopantothenoyl-L-cysteine; 3-Aminopropanal; Pantothenol; (S)-2-Acetolactate; (R)-4-Phosphopantoate

Modules complete in this genome
- Valine/isoleucine biosynthesis, pyruvate => valine / 2-oxobutanoate => isoleucine (M00019)
- Pyrimidine degradation, uracil => beta-alanine, thymine => 3-aminoisobutanoate (M00046)
- Coenzyme A biosynthesis, pantothenate => CoA (M00120)

Related pathways
- Glycolysis / Gluconeogenesis; Pyrimidine metabolism; Alanine, aspartate and glutamate metabolism; Cysteine and methionine metabolism; Arginine and proline metabolism; beta-Alanine metabolism; Propanoate metabolism
